Brucella (asaldivar93/cobra): Reactions with no subsystem (part 1 of 6)
Organism: an organism or community that the file does not name
1112 reactions and 2629 genes.

1. _5_FORMYL_THF_CYCLO_LIGASE_RXN
   ATP + 5-Formyltetrahydrofolate → 5,10-Methenyltetrahydrofolate + ADP + Phosphate  (cytosol)
   Genes: YER183C or AT5G13050 or G-7102 or EG11158

2. _METHYLENETHFDEHYDROG_NADP_RXN
   5,10-Methylenetetrahydrofolate + Nicotinamide adenine dinucleotide phosphate ⇌ 5,10-Methenyltetrahydrofolate + Nicotinamide adenine dinucleotide phosphate - reduced  (cytosol)
   Genes: G-12417 or G-161 or G-3001 or G-3106 or G-6721 or HS02138 or G-55159 or EG10328

3. _METHENYLTHFCYCLOHYDRO_RXN
   5,10-Methenyltetrahydrofolate + H2O ⇌ 10-Formyltetrahydrofolate + PROTON  (cytosol)
   Genes: G-12417 or G-161 or G-3003 or G-3106 or G-6721 or HS02138 or G-55159 or HS00858 or EG10328

4. _GART_RXN
   N1-(5-Phospho-D-ribosyl)glycinamide + 10-Formyltetrahydrofolate ⇌ N2-Formyl-N1-(5-phospho-D-ribosyl)glycinamide + PROTON + 5,6,7,8-Tetrahydrofolate  (cytosol)
   Genes: YDR408C or HS08358 or EG10799

5. _FGAMSYN_RXN
   ATP + N2-Formyl-N1-(5-phospho-D-ribosyl)glycinamide + L-Glutamine + H2O ⇌ PROTON + L-Glutamate + ADP + Phosphate + Phosphoribosylformylglycineamidine  (cytosol)
   Genes: YGR061C or HS11329 or EG10797

6. _AIRS_RXN
   ATP + Phosphoribosylformylglycineamidine ⇌ PROTON + ADP + Phosphate + 5-Aminoimidazole ribonucleotide  (cytosol)
   Genes: YGL234W or HS08358 or EG10798

7. _RXN0_742
   5-Aminoimidazole ribonucleotide + ATP + Bicarbonate → 2 PROTON + 5-phosphoribosyl-5-carboxyaminoimidazole + ADP + Phosphate  (cytosol)
   Genes: EG10796

8. _RXN0_743
   5-phosphoribosyl-5-carboxyaminoimidazole → 5-amino-1-(5-phospho-D-ribosyl)imidazole-4-carboxylate  (cytosol)
   Genes: EG10793

9. _SAICARSYN_RXN
   ATP + 5-amino-1-(5-phospho-D-ribosyl)imidazole-4-carboxylate + 1-deoxy-1-(N6-lysino)-D-fructose → PROTON + ADP + Phosphate + (S)-2-[5-Amino-1-(5-phospho-D-ribosyl)imidazole-4-carboxamido]succinate  (cytosol)
   Genes: YAR015W or HS05155 or EG10791

10. _AICARSYN_RXN
   (S)-2-[5-Amino-1-(5-phospho-D-ribosyl)imidazole-4-carboxamido]succinate ⇌ Fumarate + 5-Amino-1-(5-Phospho-D-ribosyl)imidazole-4-carboxamide  (cytosol)
   Genes: YLR359W or HS02059 or G-34506 or EG11314

11. _AICARTRANSFORM_RXN
   5-Amino-1-(5-Phospho-D-ribosyl)imidazole-4-carboxamide + 10-Formyltetrahydrofolate ⇌ 5-Formamido-1-(5-phospho-D-ribosyl)imidazole-4-carboxamide + 5,6,7,8-Tetrahydrofolate  (cytosol)
   Genes: YMR120C or YLR028C or HS06490 or EG10795

12. _IMPCYCLOHYDROLASE_RXN
   5-Formamido-1-(5-phospho-D-ribosyl)imidazole-4-carboxamide → IMP + H2O  (cytosol)
   Genes: G-11183 or YMR120C or YLR028C or HS06490 or EG10795

13. _IMP_DEHYDROG_RXN
   IMP + H2O + Nicotinamide adenine dinucleotide ⇌ (9-D-Ribosylxanthine)-5'-phosphate + Nicotinamide adenine dinucleotide - reduced + PROTON  (cytosol)
   Genes: IMPDH or HS02896 or HS11242 or EG10421

14. _XMPXAN_RXN
   (9-D-Ribosylxanthine)-5'-phosphate + H2O → Xanthosine + Phosphate  (cytosol)
   Genes: HS01216 or HS05981

15. _XANTHOSINEPHOSPHORY_RXN
   Xanthosine + Phosphate ⇌ Xanthine + Alpha-D-Ribose 1-phosphate  (cytosol)
   Genes: HS02151 or G85 or EG12159

16. _RXN0_5199
   Guanosine + Phosphate ⇌ Guanine + Alpha-D-Ribose 1-phosphate  (cytosol)
   Genes: HS02151 or G-44360 or G85 or EG10222 or EG12159

17. _GUANINE_DEAMINASE_RXN
   PROTON + H2O + Guanine → Ammonia + Xanthine  (cytosol)
   Genes: HS04276 or G-17949 or G7502

18. _RXN0_901
   Xanthine + Nicotinamide adenine dinucleotide + H2O → Urate + Nicotinamide adenine dinucleotide - reduced + PROTON  (cytosol)
   Genes: G-11600 or AT4G34890 or G-10707 or HS08270 or G7487 or G7486 or G7485

19. _URATE_OXIDASE_RXN
   Urate + O2 + H2O ⇌ 5-Hydroxyisourate + Hydrogen peroxide  (cytosol)
   Genes: G-10284

20. _35217_RXN
   5-Hydroxyisourate + H2O → 5-Hydroxy-2-oxo-4-ureido-2,5-dihydro-1H-imidazole-5-carboxylate + PROTON  (cytosol)
   Genes: G-10283 or AT5G58220 or G-17773 or G7058

21. _RXN_6201
   PROTON + 5-Hydroxy-2-oxo-4-ureido-2,5-dihydro-1H-imidazole-5-carboxylate → (S)(+)-Allantoin + CO2  (cytosol)
   Genes: AT5G58220 or G-12586

22. _ALLANTOINASE_RXN
   (S)(+)-Allantoin + H2O → PROTON + Allantoate  (cytosol)
   Genes: YIR027C or G-9069 or AT4G04955 or G6281

23. _ALLANTOATE_DEIMINASE_RXN
   2 PROTON + Allantoate + H2O → (2S)-(carbamoylamino)glycine + Ammonia + CO2  (cytosol)
   Genes: AT4G20070 or G6285

24. _URUR_RXN
   (2S)-(carbamoylamino)glycine + H2O → (-)-Ureidoglycolate + Ammonia  (cytosol)
   Genes: AT4G17050 or G6284

25. _UREIDOGLYCOLATE_HYDROLASE_RXN
   2 PROTON + H2O + (-)-Ureidoglycolate → 2 Ammonia + CO2 + Glyoxylate  (cytosol)
   Genes: AT5G43600

26. _ISOCIT_CLEAV_RXN
   (+)-threo-isocitric acid ⇌ Glyoxylate + Succinate  (cytosol)
   Genes: AT3G21720 or G185E-4594 or EG10022

27. _MALSYN_RXN
   Acetyl-CoA + H2O + Glyoxylate → PROTON + L-Malate + Coenzyme A  (cytosol)
   Genes: G185E-6032 or AT5G03860 or YNL117W or YIR031C or G-16070 or HS04862 or EG20080 or EG10023

28. _MALATE_DEH_RXN
   Oxaloacetate + Nicotinamide adenine dinucleotide - reduced + PROTON ⇌ L-Malate + Nicotinamide adenine dinucleotide  (cytosol)
   Genes: G-3283 or G185E-5411 or G-9929 or HS07366 or AT5G09660 or AT1G53240 or AT2G22780 or G-15177 or G-15187 or AT3G47520 or HS00361 or G-17775 or EG10576

29. _FUMHYDR_RXN
   L-Malate ⇌ Fumarate + H2O  (cytosol)
   Genes: HP1325 or G185E-5263 or HS01735 or AT5G50950 or G-17782 or EG10357 or EG10356 or EG11162 or G6903 or EG10358

30. _ASPARTASE_RXN
   Ammonia + Fumarate → 1-deoxy-1-(N6-lysino)-D-fructose  (cytosol)
   Genes: EG10095

31. _ARGSUCCINSYN_RXN
   1-deoxy-1-(N6-lysino)-D-fructose + L-Citrulline + ATP → PROTON + N(omega)-(L-Arginino)succinate + Diphosphate + AMP  (cytosol)
   Genes: G-294 or YOL058W or HS05425

32. _ARGSUCCINLYA_RXN
   N(omega)-(L-Arginino)succinate → L-Arginine + Fumarate  (cytosol)
   Genes: G-295 or YHR018C or HS10034 or EG11223

33. _ARGINASE_RXN
   H2O + L-Arginine → Urea + Ornithine  (cytosol)
   Genes: G-288 or HS04231 or HS01388 or YPL111W or G-9005 or AT4G08900 or G-11434 or G-11435

34. _ORNCARBAMTRANSFER_RXN
   Ornithine + Carbamoyl phosphate ⇌ PROTON + L-Citrulline + Phosphate  (cytosol)
   Genes: G-293 or G-185 or G-149 or YJL088W or HS00516 or AT1G75330 or G-17817 or EG10067 or EG10069

35. _ACETYLORNDEACET_RXN
   N2-Acetyl-L-ornithine + H2O ⇌ Ornithine + Acetate  (cytosol)
   Genes: G-298 or EG11286

36. _ACETATEKIN_RXN
   ADP + Acetyl phosphate ⇌ ATP + Acetate  (cytosol)
   Genes: G-103 or G-383 or G-229 or G-154 or G-10260 or GIO2-1257 or STM2468 or STM2469 or G-58764 or EG11809 or EG10027

37. _R11_RXN
   Butanoyl-CoA + Acetate → 1-butanoate + Acetyl-CoA  (cytosol)
   Genes: G-10261

38. _N_ACETYLTRANSFER_RXN
   L-Glutamate + Acetyl-CoA → PROTON + N-Acetyl-L-glutamate + Coenzyme A  (cytosol)
   Genes: G-289 or YJL071W or G18NG-12357 or YMR062C or EG10063

39. _ACETYLGLUTKIN_RXN
   N-Acetyl-L-glutamate + ATP ⇌ N-Acetyl-L-glutamyl 5-phosphate + ADP  (cytosol)
   Genes: G-290 or YER069W or EG10064

40. _N_ACETYLGLUTPREDUCT_RXN
   PROTON + N-Acetyl-L-glutamyl 5-phosphate + Nicotinamide adenine dinucleotide phosphate - reduced ⇌ N-Acetyl-L-glutamate 5-semialdehyde + Nicotinamide adenine dinucleotide phosphate + Phosphate  (cytosol)
   Genes: G-291 or YER069W or EG10065

41. _ACETYLORNTRANSAM_RXN
   L-Glutamate + N-Acetyl-L-glutamate 5-semialdehyde ⇌ N2-Acetyl-L-ornithine + 2-Oxoglutarate  (cytosol)
   Genes: G-292 or YOL140W or G-8985 or EG10361 or G6944 or EG10066

42. _ISOCITDEH_RXN
   (+)-threo-isocitric acid + Nicotinamide adenine dinucleotide phosphate ⇌ 2-Oxoglutarate + CO2 + Nicotinamide adenine dinucleotide phosphate - reduced  (cytosol)
   Genes: EG10489 or G-9207 or G-12551 or AT1G65930 or G-10013 or G185E-7615 or HP0027 or YLR174W or HS06502 or HS00021

43. _HISTAMINOTRANS_RXN
   3-(Imidazol-4-yl)-2-oxopropyl phosphate + L-Glutamate ⇌ L-Histidinol phosphate + 2-Oxoglutarate  (cytosol)
   Genes: G-212 or G-276 or EG10446

44. _BRANCHED_CHAINAMINOTRANSFERILEU_RXN
   L-Glutamate + (S)-3-Methyl-2-oxopentanoate ⇌ L-Isoleucine + 2-Oxoglutarate  (cytosol)
   Genes: G-9096 or YHR208W or G-9241 or G-9245 or EG10497

45. _BRANCHED_CHAINAMINOTRANSFERLEU_RXN
   L-Leucine + 2-Oxoglutarate ⇌ L-Glutamate + 4-Methyl-2-oxopentanoate  (cytosol)
   Genes: G-9096 or YHR208W or G-9241 or EG11040 or EG10497

46. _2KETO_4METHYL_PENTANOATE_DEHYDROG_RXN
   4-Methyl-2-oxopentanoate + Coenzyme A + Nicotinamide adenine dinucleotide ⇌ Isovaleryl-CoA + CO2 + Nicotinamide adenine dinucleotide - reduced  (cytosol)
   Genes: HS11696 or HS11695 or HS11697 or G-9089 or G-9088 or G-9091 or G-9092 or HS01727

47. _RXN0_2301
   Isovaleryl-CoA + ETF-Oxidized + PROTON ⇌ 3-Methylbut-2-enoyl-CoA + ETF-Reduced  (cytosol)
   Genes: G-12368 or G-9098 or EG11811

48. _METHYLCROTONYL_COA_CARBOXYLASE_RXN
   3-Methylbut-2-enoyl-CoA + Bicarbonate + ATP ⇌ 3-Methylglutaconyl-CoA + ADP + Phosphate + PROTON  (cytosol)
   Genes: HS01269 or HS05575 or G-12380 or G-12381

49. _METHYLGLUTACONYL_COA_HYDRATASE_RXN
   H2O + 3-Methylglutaconyl-CoA ⇌ (3S)-3-hydroxy-3-methylglutaryl-CoA  (cytosol)
   Genes: HS07490 or G-12377 or G-43710

50. _HYDROXYMETHYLGLUTARYL_COA_LYASE_RXN
   (3S)-3-hydroxy-3-methylglutaryl-CoA → Acetoacetate + Acetyl-CoA  (cytosol)
   Genes: G-9191 or HS04116 or G-12374

51. _2839_RXN
   Butanoyl-CoA + Acetoacetate → 1-butanoate + Acetoacetyl-CoA  (cytosol)
   Genes: G-105 or G-106

52. _RXN_11662
   Acetoacetyl-CoA + Nicotinamide adenine dinucleotide - reduced + PROTON ⇌ (S)-3-Hydroxybutanoyl-CoA + Nicotinamide adenine dinucleotide  (cytosol)
   Genes: G-97 or G-15030 or G-14640 or G-44560

53. _RXN_11667
   (S)-3-Hydroxybutanoyl-CoA → H2O + Crotonoyl-CoA  (cytosol)
   Genes: G-98 or G-10256 or G-15030 or G-9169

54. _BUTYRYL_COA_DEHYDROGENASE_RXN
   Crotonoyl-CoA + ETF-Reduced → Butanoyl-CoA + ETF-Oxidized + PROTON  (cytosol)
   Genes: G-93 or G-9255 or G-10257 or HS04619 Closed in the default model.

55. _PHOSPHATE_BUTYRYLTRANSFERASE_RXN
   Butanoyl-CoA + Phosphate → Butanoyl phosphate + Coenzyme A  (cytosol)
   Genes: G-99

56. _BUTYRATE_KINASE_RXN
   Butanoyl phosphate + ADP → 1-butanoate + ATP  (cytosol)
   Genes: G-100

57. _BUTANAL_DEHYDROGENASE_RXN
   Butanoyl-CoA + Nicotinamide adenine dinucleotide - reduced + PROTON ⇌ Butanal + Coenzyme A + Nicotinamide adenine dinucleotide  (cytosol)
   Genes: G-101 or G-12174

58. _ENZRXN_201_RXN
   PROTON + Butanal + Nicotinamide adenine dinucleotide phosphate - reduced → 1-Butanol + Nicotinamide adenine dinucleotide phosphate  (cytosol)
   Genes: G-12172 or AT1G54870 or AT3G04000 or AT2G24190 or AT2G37770

59. _RXN_161
   Butanal + Nicotinamide adenine dinucleotide - reduced + PROTON → 1-Butanol + Nicotinamide adenine dinucleotide  (cytosol)
   Genes: G-91 or G-92 or G-101 or G-12174 or G3O-32155

60. _ACYLCOADEHYDROG_RXN
   2,3,4-saturated fatty acyl CoA(4-) + ETF-Oxidized + PROTON → 2,3-trans-enoyl CoA + ETF-Reduced  (cytosol)
   Genes: G6105

61. _ENOYL_COA_HYDRAT_RXN
   2,3-trans-enoyl CoA + H2O → (S)-3-Hydroxyacyl-CoA  (cytosol)
   Genes: G-9338 or AT4G29010 or HS03720 or HS05132 or G1G01-2277 or G7212 or EG10279

62. _OHBUTYRYL_COA_EPIM_RXN
   (3R)-3-Hydroxyacyl-CoA ⇌ (S)-3-Hydroxyacyl-CoA  (cytosol)
   Genes: G-9338 or G1G01-2277 or G7212 or EG10279

63. _OHACYL_COA_DEHYDROG_RXN
   (S)-3-Hydroxyacyl-CoA + Nicotinamide adenine dinucleotide → 3-Oxoacyl-CoA + Nicotinamide adenine dinucleotide - reduced + PROTON  (cytosol)
   Genes: G-9338 or HS01071 or HS06563 or HS03720 or AT3G06860 or G1G01-2277 or G7212 or EG10279

64. _KETOACYLCOATHIOL_RXN
   3-Oxoacyl-CoA + Coenzyme A → 2,3,4-saturated fatty acyl CoA(4-) + Acetyl-CoA  (cytosol)
   Genes: G-2292 or AT2G33150 or HS00752 or HS09539 or HS03991 or HS06436 or YIL160C or G1G01-2278 or G7213 or EG10278 Closed in the default model.

65. _PYRUFLAVREDUCT_RXN
   Acetyl-CoA + CO2 + PROTON + 2 Reduced ferredoxin → Coenzyme A + 2 Oxidized ferredoxin + Pyruvate  (cytosol)
   Genes: G-9949 or G-227 or G-226 or G-225 or G-224 or G-9190 or G-9189 or G-9188 or G-9187 or G-9214 or G-9213 or G-9212 or G-9211 or G-9210 or G-9249 or G-9248 or G-9247 or G-9246 or G-10134 or G-11102 or G-11101 or G-11100 or G-11099 or GIO2-1744 or G-9244

66. _2_OXOGLUTARATE_SYNTHASE_RXN
   CO2 + PROTON + 2 Reduced ferredoxin + Succinyl-CoA ⇌ 2-Oxoglutarate + Coenzyme A + 2 Oxidized ferredoxin  (cytosol)
   Genes: HP0591 or HP0590 or HP0589 or HP0588 or G-9205 or G-9204 or G-9742 or G-9741 or G-9740 or G-9739 or G185E-6687 or G185E-6686 or G-9244

67. _RXN_7774
   PROTON + 2-Oxoglutarate → Succinic semialdehyde + CO2  (cytosol)
   Genes: G-10533 or G-14847

68. _SUCCSEMIALDDEHYDROG_RXN
   Succinic semialdehyde + Nicotinamide adenine dinucleotide phosphate + H2O → Succinate + Nicotinamide adenine dinucleotide phosphate - reduced + 2 PROTON  (cytosol)
   Genes: G185E-4354 or G-12089 or G-14848 or G-14940 or EG11329

69. _RXN0_268
   Propanoyl-CoA + Succinate ⇌ CH3-CH2-COO(-) + Succinyl-CoA  (cytosol)
   Genes: G-17807 or G7517

70. _PROPIONATE__COA_LIGASE_RXN
   Coenzyme A + CH3-CH2-COO(-) + ATP → Propanoyl-CoA + Diphosphate + AMP  (cytosol)
   Genes: G-478 or G-10393 or G6200 or EG11448 Closed in the default model.

71. _2_OXOBUTYRATE_SYNTHASE_RXN
   CO2 + Propanoyl-CoA + PROTON + 2 Reduced ferredoxin → 2-Oxobutanoate + Coenzyme A + 2 Oxidized ferredoxin  (cytosol)
   Genes: G-9244

72. _ACETOOHBUTSYN_RXN
   PROTON + Pyruvate + 2-Oxobutanoate ⇌ (S)-2-Aceto-2-hydroxybutanoate + CO2  (cytosol)
   Genes: G-9238 or G-9236 or G-34518 or G-34519 or EG10501 or G8221 or EG10502 or EG10494 or EG10499 or EG10500

73. _ACETOOHBUTREDUCTOISOM_RXN
   PROTON + (S)-2-Aceto-2-hydroxybutanoate + Nicotinamide adenine dinucleotide phosphate - reduced → (R)-2,3-Dihydroxy-3-methylpentanoate + Nicotinamide adenine dinucleotide phosphate  (cytosol)
   Genes: G-34522 or EG10495

74. _DIHYDROXYMETVALDEHYDRAT_RXN
   (R)-2,3-Dihydroxy-3-methylpentanoate → (S)-3-Methyl-2-oxopentanoate + H2O  (cytosol)
   Genes: G-9240 or G-9250 or G-34523 or EG10496

75. _RXN_16062
   (S)-2-Aceto-2-hydroxybutanoate + Nicotinamide adenine dinucleotide - reduced + PROTON → (R)-2,3-Dihydroxy-3-methylpentanoate + Nicotinamide adenine dinucleotide  (cytosol)
   Genes: G-9239 or G-9251

76. _RXN_16834
   Crotonoyl-CoA + 2 Nicotinamide adenine dinucleotide - reduced + 2 Oxidized ferredoxin → Butanoyl-CoA + 2 Nicotinamide adenine dinucleotide + 2 Reduced ferredoxin  (cytosol)

77. _ISPH2_RXN
   1-hydroxy-2-methyl-2-(E)-butenyl 4-diphosphate + 2 PROTON + 2 Reduced ferredoxin → Isopentenyl diphosphate + 2 Oxidized ferredoxin + H2O  (cytosol)
   Genes: AT4G34350 or EG11081

78. _IPPISOM_RXN
   Isopentenyl diphosphate ⇌ Dimethylallyl diphosphate  (cytosol)
   Genes: G-80645 or G-80641 or YPL117C or AT5G16440 or AT3G02780 or G-11191 or HS07522 or HS00895 or G7508

79. _GPPSYN_RXN
   Dimethylallyl diphosphate + Isopentenyl diphosphate → Geranyl diphosphate + Diphosphate  (cytosol)
   Genes: YJL167W or G-9077 or AT5G47770 or G-9296 or G-9295 or AT2G34630 or GGPS1-C or HS07859 or HS08528 or G-11193 or G-15524 or G-15939 or G-15940 or G-17857 or G-43989 or G-44303 or EG10508

80. _25168_RXN
   Geranyl diphosphate + Isopentenyl diphosphate → Diphosphate + (2Z,6E)-3,7,11-trimethyldodeca-2,6,10-trien-1-yl diphosphate  (cytosol)
   Genes: G185E-5248

81. _RXN_11023
   (2Z,6E)-3,7,11-trimethyldodeca-2,6,10-trien-1-yl diphosphate + 7 Isopentenyl diphosphate → (2Z,6Z,10Z,14Z,18Z,22Z,26Z,30Z,34E)-3,7,11,15,19,23,27,31,35,39-decamethyltetraconta-2,6,10,14,18,22,26,30,34,38-decaen-1-yl trihydrogen diphosphate + 7 Diphosphate  (cytosol)
   Genes: G185E-6587

82. _RXN_11027
   (2Z,6Z,10Z,14Z,18Z,22Z,26Z,30Z,34E)-3,7,11,15,19,23,27,31,35,39-decamethyltetraconta-2,6,10,14,18,22,26,30,34,38-decaen-1-yl trihydrogen diphosphate + H2O → (2Z,6Z,10Z,14Z,18Z,22Z,26Z,30Z,34E)-3,7,11,15,19,23,27,31,35,39-decamethyltetraconta-2,6,10,14,18,22,26,30,34,38-decaen-1-yl phosphate + Phosphate + PROTON  (cytosol)
   Genes: G185E-6342

83. _FPPSYN_RXN
   Geranyl diphosphate + Isopentenyl diphosphate → Farnesyl diphosphate + Diphosphate  (cytosol)
   Genes: YJL167W or AT4G17190 or G-9077 or G-9269 or AT5G47770 or GGPS1-C or SGN-U313326 or HS07859 or HS08528 or G-11193 or G185E-7675 or G-44224 or G-44303 or EG10508

84. _RXN_8992
   5 Isopentenyl diphosphate + Farnesyl diphosphate → All-trans-Octaprenyl diphosphate + 5 Diphosphate  (cytosol)
   Genes: EG10017

85. _4OHBENZOATE_OCTAPRENYLTRANSFER_RXN
   All-trans-Octaprenyl diphosphate + 4-Hydroxybenzoate → 3-Octaprenyl-4-hydroxybenzoate + Diphosphate  (cytosol)
   Genes: EG11370

86. _3_OCTAPRENYL_4_OHBENZOATE_DECARBOX_RXN
   PROTON + 3-Octaprenyl-4-hydroxybenzoate → 2-Octaprenylphenol + CO2  (cytosol)
   Genes: G-44163 or EG11396

87. _2_OCTAPRENYLPHENOL_HYDROX_RXN
   2-Octaprenylphenol + O2 + Nicotinamide adenine dinucleotide phosphate - reduced + PROTON → 2-Octaprenyl-6-hydroxyphenol + H2O + Nicotinamide adenine dinucleotide phosphate  (cytosol)
   Genes: G-55024 or EG11333

88. _2_OCTAPRENYL_6_OHPHENOL_METHY_RXN
   (S)-S-adenosyl-L-methionine + 2-Octaprenyl-6-hydroxyphenol ⇌ PROTON + 2-Octaprenyl-6-methoxyphenol + S-Adenosyl-L-homocysteine  (cytosol)
   Genes: EG11143

89. _2_OCTAPRENYL_6_METHOXYPHENOL_HYDROX_RXN
   2-Octaprenyl-6-methoxyphenol + O2 + Nicotinamide adenine dinucleotide phosphate - reduced + PROTON → 2-Octaprenyl-6-methoxy-1,4-benzoquinol + H2O + Nicotinamide adenine dinucleotide phosphate  (cytosol)
   Genes: G-55024 or EG11324

90. _2_OCTAPRENYL_METHOXY_BENZOQ_METH_RXN
   (S)-S-adenosyl-L-methionine + 2-Octaprenyl-6-methoxy-1,4-benzoquinol ⇌ PROTON + S-Adenosyl-L-homocysteine + 2-Octaprenyl-3-methyl-6-methoxy- 1,4-benzoquinol  (cytosol)
   Genes: EG11473

91. _RXN_9229
   (S)-S-adenosyl-L-methionine + 2-heptaprenyl-3-methyl-5-hydroxy-6-methoxy-1,4-benzoquinol ⇌ PROTON + 2-[(2E,6E,10E,14E,18E,22E)-3,7,11,15,19,23,27-heptamethyloctacosa-2,6,10,14,18,22,26-heptaen-1-yl]-5,6-dimethoxy-3-methylbenzene-1,4-diol + S-Adenosyl-L-homocysteine  (cytosol)

92. _RXN_9227
   (S)-S-adenosyl-L-methionine + 2-[(2E,6E,10E,14E,18E,22E)-3,7,11,15,19,23,27-heptamethyloctacosa-2,6,10,14,18,22,26-heptaen-1-yl]-6-methoxybenzene-1,4-diol ⇌ PROTON + 2-methoxy-3-methyl-6-all-trans-heptaprenyl-1,4-benzoquinol + S-Adenosyl-L-homocysteine  (cytosol)

93. _RXN_9225
   (S)-S-adenosyl-L-methionine + 2-heptaprenyl-6-hydroxyphenol ⇌ PROTON + 2-[(2E,6E,10E,14E,18E,22E)-3,7,11,15,19,23,27-heptamethyloctacosa-2,6,10,14,18,22,26-heptaen-1-yl]-6-methoxyphenol + S-Adenosyl-L-homocysteine  (cytosol)

94. _RXN_9242
   (S)-S-adenosyl-L-methionine + 2-methoxy-6-[(2E,6E,10E,14E,18E,22E,26E,30E)-3,7,11,15,19,23,27,31,35-nonamethylhexatriaconta-2,6,10,14,18,22,26,30,34-nonaen-1-yl]benzene-1,4-diol ⇌ PROTON + 2-methoxy-3-methyl-6-all-trans-nonaprenyl-1,4-benzoquinol + S-Adenosyl-L-homocysteine  (cytosol)

95. _21164_RXN
   (S)-S-adenosyl-L-methionine + 3-demethylubiquinol-9 ⇌ PROTON + 2,3-dimethoxy-5-methyl-6-[(2E,6E,10E,14E,18E,22E,26E,30E)-3,7,11,15,19,23,27,31,35-nonamethylhexatriaconta-2,6,10,14,18,22,26,30,34-nonaen-1-yl]benzene-1,4-diol + S-Adenosyl-L-homocysteine  (cytosol)
   Genes: G-10586

96. _RXN_9240
   (S)-S-adenosyl-L-methionine + 2-nonaprenyl-6-hydroxyphenol ⇌ PROTON + 2-methoxy-6-(all-trans-nonaprenyl)phenol + S-Adenosyl-L-homocysteine  (cytosol)

97. _RXN_9237
   (S)-S-adenosyl-L-methionine + 2-decaprenyl-5-hydroxy-6-methoxy-3-methyl-1,4-benzoquinol ⇌ PROTON + Q10h2 + S-Adenosyl-L-homocysteine  (cytosol)
   Genes: HS05632 or G-55027

98. _RXN_9235
   (S)-S-adenosyl-L-methionine + 2-[(2E,6E,10E,14E,18E,22E,26E,30E,34E)-3,7,11,15,19,23,27,31,35,39-decamethyltetraconta-2,6,10,14,18,22,26,30,34,38-decaen-1-yl]-6-methoxybenzene-1,4-diol ⇌ PROTON + 2-decaprenyl-6-methoxy-3-methyl-1,4-benzoquinol + S-Adenosyl-L-homocysteine  (cytosol)
   Genes: HS03347 or G-55028

99. _RXN_9233
   (S)-S-adenosyl-L-methionine + 2-decaprenyl-6-hydroxyphenol ⇌ PROTON + 2-[(2E,6E,10E,14E,18E,22E,26E,30E,34E)-3,7,11,15,19,23,27,31,35,39-decamethyltetraconta-2,6,10,14,18,22,26,30,34,38-decaen-1-yl]-6-methoxyphenol + S-Adenosyl-L-homocysteine  (cytosol)
   Genes: G-55027

100. _RXN_11475
   (S)-S-adenosyl-L-methionine + Malonyl-[acyl-carrier protein] ⇌ Malonyl-[acp] methyl ester + S-Adenosyl-L-homocysteine  (cytosol)
   Genes: EG10119

101. _DHHB_METHYLTRANSFER_RXN
   (S)-S-adenosyl-L-methionine + 2-Octaprenyl-3-methyl-5-hydroxy-6-methoxy-1,4-benzoquinol ⇌ PROTON + Ubiquinol-8 + S-Adenosyl-L-homocysteine  (cytosol)
   Genes: EG11143

102. _RXN_13826
   (S)-S-adenosyl-L-methionine + NNXVOJHDIACVHI-DLNMIVMTSA-H ⇌ Precorrin 8 + S-Adenosyl-L-homocysteine + 2 PROTON  (cytosol)
   Genes: G-489

103. _RXN_13824
   (S)-S-adenosyl-L-methionine + Precorrin 6B + PROTON ⇌ NNXVOJHDIACVHI-DLNMIVMTSA-H + S-Adenosyl-L-homocysteine + CO2  (cytosol)
   Genes: G-489

104. _RXN_8675
   (S)-S-adenosyl-L-methionine + 3,3',3'',3'''-[(12S,13S)-3,8,13,17-tetrakis(carboxymethyl)-13-methyl-5,10,12,13,20,24-hexahydroporphyrin-2,7,12,18-tetrayl]tetrapropanoic acid ⇌ S-Adenosyl-L-homocysteine + Dihydrosirohydrochlorin  (cytosol)
   Genes: G-508 or STM3477 or G-9411 or G3O-32035 or EG10188

105. _R322_RXN
   Precorrin 5 + (S)-S-adenosyl-L-methionine + H2O ⇌ Acetate + S-Adenosyl-L-homocysteine + Precorrin 6A + 2 PROTON  (cytosol)
   Genes: G-499

106. _ACETOACETYL_COA_TRANSFER_RXN
   Acetate + Acetoacetyl-CoA → Acetyl-CoA + Acetoacetate  (cytosol)
   Genes: G-105 or G-106 or EG11669 or EG11670

107. _ACETOACETATE_DECARBOXYLASE_RXN
   Acetoacetate + PROTON → Acetone + CO2  (cytosol)
   Genes: G-104

108. _ISOPROPANOL_DEHYDROGENASE_NADP__RXN
   Acetone + Nicotinamide adenine dinucleotide phosphate - reduced + PROTON → 2-Propanol + Nicotinamide adenine dinucleotide phosphate  (cytosol)
   Genes: HS08983 or G-14637

109. _RXNI_2
   Succinyl-CoA + Acetoacetate → Succinate + Acetoacetyl-CoA  (cytosol)
   Genes: HP0691 or HP0692 or HS01447

110. _ACETYL_COA_ACETYLTRANSFER_RXN
   2 Acetyl-CoA ⇌ Acetoacetyl-CoA + Coenzyme A  (cytosol)
   Genes: EG11672 or G-44561 or G-17752 or AT5G48230 or AT5G47720 or G-14620 or G-15031 or G-10356 or G-10255 or HS01167 or HS04399 or G-9968 or YPL028W or G-96 or G-80394 or G-80637

111. _RXN_5901
   Acetoacetyl-CoA + Nicotinamide adenine dinucleotide phosphate - reduced + PROTON → (3R)-3-Hydroxybutanoyl-CoA + Nicotinamide adenine dinucleotide phosphate  (cytosol)
   Genes: G-9969 or G-10357 or G-14621

112. _3_HYDROXBUTYRYL_COA_DEHYDRATASE_RXN
   (3R)-3-Hydroxybutanoyl-CoA ⇌ Crotonoyl-CoA + H2O  (cytosol)
   Genes: G6708

113. _RXN_8957
   Crotonoyl-CoA + CO2 + Nicotinamide adenine dinucleotide phosphate - reduced → (2S)-2-ethylmalonyl-CoA + Nicotinamide adenine dinucleotide phosphate  (cytosol)
   Genes: G-10363 or G-54993

114. _RXN_16391
   (2S)-2-ethylmalonyl-CoA → (2R)-ethylmalonyl-CoA  (cytosol)
   Genes: G-43891

115. _RXN_8958
   (2R)-ethylmalonyl-CoA → (2S)-methylsuccinyl-CoA  (cytosol)
   Genes: G-43890

116. _RXN_8959
   (2S)-methylsuccinyl-CoA + ETF-Oxidized + PROTON → 2-methylfumaroyl-CoA + ETF-Reduced  (cytosol)
   Genes: G-43889

117. _RXN_8960
   2-methylfumaroyl-CoA + H2O ⇌ L-erythro-3-methylmalyl-CoA  (cytosol)
   Genes: G-10358 or G-12550 or G-15079

118. _RXN_8961
   L-erythro-3-methylmalyl-CoA ⇌ Glyoxylate + Propanoyl-CoA  (cytosol)
   Genes: G-10359 or G-10372 or G-12545 or G-54992

119. _SERINE__GLYOXYLATE_AMINOTRANSFERASE_RXN
   Glyoxylate + L-Serine ⇌ Hydroxypyruvate + Glycine  (cytosol)
   Genes: G-3301 or G-3286

120. _GLYOHMETRANS_RXN
   Glycine + 5,10-Methylenetetrahydrofolate + H2O ⇌ L-Serine + 5,6,7,8-Tetrahydrofolate  (cytosol)
   Genes: G-162 or G-3267 or G-3321 or G-6541 or YBR263W or YLR058C or AT4G37930 or HS00049 or HS01069 or EG10408

121. _SERINE_GLYOXYLATE_AMINOTRANSFERASE_RXN
   Glyoxylate + L-Serine ⇌ Glycine + Hydroxypyruvate  (cytosol)
   Genes: G-3301 or G-3286 or AGT1

122. _GCVMULTI_RXN
   Glycine + Nicotinamide adenine dinucleotide + 5,6,7,8-Tetrahydrofolate → Ammonia + CO2 + 5,10-Methylenetetrahydrofolate + Nicotinamide adenine dinucleotide - reduced  (cytosol)
   Genes: EG10543 or EG11810 or EG10371 or EG11442 or G-9891 or G-9892 or G-9893 or G-9894 or AT2G35370 or AT2G35120 or HS06771 or HS07223 or HS00622 or HS01727 Closed in the default model.

123. _THYMIDYLATESYN_RXN
   DUMP + 5,10-Methylenetetrahydrofolate → 7,8-Dihydrofolate + DTMP  (cytosol)
   Genes: G-15526 or G-7081 or G-11142 or G185E-7013 or HS11096 or EG11002

124. _DIHYDROFOLATEREDUCT_RXN
   7,8-Dihydrofolate + Nicotinamide adenine dinucleotide phosphate - reduced + PROTON → 5,6,7,8-Tetrahydrofolate + Nicotinamide adenine dinucleotide phosphate  (cytosol)
   Genes: G-215 or G-7081 or G-15526 or HS17108 or HS09699 or G6862 or EG10326

125. _3_CH3_2_OXOBUTANOATE_OH_CH3_XFER_RXN
   3-Methyl-2-oxobutanoate + 5,10-Methylenetetrahydrofolate + H2O ⇌ 2-Dehydropantoate + 5,6,7,8-Tetrahydrofolate  (cytosol)
   Genes: AT2G46110 or AT3G61530 or YBR176W or EG11675

126. _2_DEHYDROPANTOATE_REDUCT_RXN
   PROTON + 2-Dehydropantoate + Nicotinamide adenine dinucleotide phosphate - reduced ⇌ (R)-Pantoate + Nicotinamide adenine dinucleotide phosphate  (cytosol)
   Genes: G-16015 or EG10495 or G6239

127. _PANTOATE_BETA_ALANINE_LIG_RXN
   Beta-Alanine + (R)-Pantoate + ATP → PROTON + (R)-Pantothenate + Diphosphate + AMP  (cytosol)
   Genes: G-7143 or AT5G48840 or YIL145C or EG11746

128. _PANTOTHENATE_KIN_RXN
   (R)-Pantothenate + ATP ⇌ PROTON + D-4'-Phosphopantothenate + ADP  (cytosol)
   Genes: AT1G60440 or AT4G32180 or YDR531W or HS07852 or HS04372 or HS13177 or HS08249 or HP0862 or EG10922

129. _P_PANTOCYSLIG_RXN
   D-4'-Phosphopantothenate + L-Cysteine + CTP → PROTON + N-((R)-4-Phosphopantothenoyl)-L-cysteine + Diphosphate + CMP  (cytosol)
   Genes: EG10004

130. _P_PANTOCYSDECARB_RXN
   PROTON + N-((R)-4-Phosphopantothenoyl)-L-cysteine → (2R)-2-Hydroxy-N-(3-((2-mercaptoethyl)amino)-3-oxopropyl)-3,3-dimethyl-4-(phosphonooxy)butanamide + CO2  (cytosol)
   Genes: AT3G18030 or YKR072C or YOR054C or YKL088W or HS13735 or EG10004

131. _PANTEPADENYLYLTRAN_RXN
   PROTON + (2R)-2-Hydroxy-N-(3-((2-mercaptoethyl)amino)-3-oxopropyl)-3,3-dimethyl-4-(phosphonooxy)butanamide + ATP → Dephospho-CoA + Diphosphate  (cytosol)
   Genes: AT2G18250 or YGR277C or HS00931 or EG11190

132. _DEPHOSPHOCOAKIN_RXN
   Dephospho-CoA + ATP → PROTON + Coenzyme A + ADP  (cytosol)
   Genes: AT2G27490 or YDR196C or HS00931 or EG12312

133. _RXN_2881
   Formaldehyde + 5,6,7,8-Tetrahydrofolate → 5,10-Methylenetetrahydrofolate + H2O  (cytosol)

134. _15120_RXN
   5,10-Methylenetetrahydrofolate + PROTON + Nicotinamide adenine dinucleotide - reduced ⇌ 5-Methyltetrahydrofolate + Nicotinamide adenine dinucleotide  (cytosol)
   Genes: AT3G59970 or AT2G44160 or G-34525 or G-34526 or G-34527 or G-34524 or G-34521 or G-34520 or EG10585

135. _HOMOCYSMETB12_RXN
   5-Methyltetrahydrofolate + L-Homocysteine → L-Methionine + 5,6,7,8-Tetrahydrofolate  (cytosol)
   Genes: G-80661 or G-80662 or G-80663 or G-7001 or G18NG-11090 or HS04076 or G-58242 or EG10587

136. _RXN0_1342
   (S)-S-adenosyl-L-methionine + a 7-aminomethyl-7-deazaguanine at position 34 of a tRNA containing GUN anticodon ⇌ an epoxyqueuosine at position 34 of a tRNA containing GUN anticodon + Adenine + L-Methionine + PROTON  (cytosol)
   Genes: G12WB-2964 or EG10812

137. _ADENPHOSPHOR_RXN
   Adenine + Alpha-D-Ribose 1-phosphate ⇌ Adenosine + Phosphate  (cytosol)
   Genes: G-44359 or EG10222 or EG12159

138. _ADENODEAMIN_RXN
   Adenosine + H2O + PROTON → Inosine + Ammonia  (cytosol)
   Genes: HS02191 or EG10030

139. _INOPHOSPHOR_RXN
   Inosine + Phosphate ⇌ Hypoxanthine + Alpha-D-Ribose 1-phosphate  (cytosol)
   Genes: HS02151 or G85 or EG10222 or EG12159

140. _HYPOXANPRIBOSYLTRAN_RXN
   Hypoxanthine + 5-Phospho-alpha-D-ribose 1-diphosphate → IMP + Diphosphate  (cytosol)
   Genes: HS09275 or AT1G71750 or G-12186 or YDR399W or EG20098 or EG10414

141. _ADENYLOSUCCINATE_SYNTHASE_RXN
   1-deoxy-1-(N6-lysino)-D-fructose + IMP + GTP → 2 PROTON + N6-(1,2-Dicarboxyethyl)-AMP + Phosphate + GDP  (cytosol)
   Genes: YNL220W or AT3G57610 or EG10790

142. _AMPSYN_RXN
   N6-(1,2-Dicarboxyethyl)-AMP → Fumarate + AMP  (cytosol)
   Genes: YLR359W or HS02059 or G-34506 or EG11314

143. _BM_Intracellular_Metabolites
   1e-06 D-Ribose 5-phosphate + 1e-06 1,6-di-O-phosphono-beta-D-fructofuranose + 3e-06 Beta-D-Fructose 6-phosphate + 3e-06 Glyceraldehyde 3-phosphate + 1.5e-07 6-Phospho-D-gluconate + 3e-09 2-Dehydro-3-deoxy-D-gluconate 6-phosphate + 6e-06 3-Phospho-D-glycerate + 5e-06 Phosphoenolpyruvate + 1.5e-05 Pyruvate + 1e-07 Acetyl-CoA + 2e-06 Succinate + 4e-06 L-Malate + 1e-06 Fumarate + 1e-06 Citrate + 1e-06 (R)-Glycerate + 2.9e-05 Diphosphate → Intracellular_Metabolites  (cytosol)

144. _BIOMASS
   0.740409 Amino_Acids + 0.740409 FAME + 0.740409 Phospholipids + 0.740409 Intracellular_Metabolites + 0.740409 Cofactors + 0.740409 Peptidoglycan + 0.740409 RNA + 0.740409 DNA + 0.740409 Carbohydrates + 0.0063 ATP + 0.0063 H2O + 0.001 Nicotinamide adenine dinucleotide phosphate - reduced + 0.002 Nicotinamide adenine dinucleotide - reduced → biomass + 0.0063 ADP + 0.0063 Phosphate + 0.00774361 PROTON + 0.001 Nicotinamide adenine dinucleotide phosphate + 0.002 Nicotinamide adenine dinucleotide  (cytosol)

145. _RXN_7682
   Hypoxanthine + Nicotinamide adenine dinucleotide + H2O → Xanthine + Nicotinamide adenine dinucleotide - reduced + PROTON  (cytosol)
   Genes: AT4G34890 or G-11600 or HS08270 or G7487 or G7486 or G7485

146. _RXN0_1402
   Alpha-D-Ribose 1-phosphate + ATP → ADP + 1,5-di-O-phosphonato-alpha-D-ribofuranose + PROTON  (cytosol)

147. _PHOSPHORIBOKINASE_RXN
   D-Ribose 5-phosphate + ATP ⇌ ADP + 1,5-di-O-phosphonato-alpha-D-ribofuranose + PROTON  (cytosol)

148. _ADENOSYLHOMOCYSTEINASE_RXN
   S-Adenosyl-L-homocysteine + H2O ⇌ L-Homocysteine + Adenosine  (cytosol)
   Genes: G-6562 or HS02273

149. _RXN_15131
   L-Cystathionine ⇌ 2amac + L-Homocysteine  (cytosol)

150. _RXN_15124
   2amac ⇌ 2-iminiopropanoate  (cytosol)
   Genes: G-6543 or HS05952 or HS06616 or EG10990 or G7624 or EG10930 or EG11623 or AT4G23600 or G-7984 or HS04050 or G7622 or EG10193 or EG10192 or EG11005 or G-17745 or EG10249 or G-7983 or HS06422 or G-11453 or G-12196 or G-12230 or EG10564 or EG10583 or G7038 or YGL184C or G-58293 or YFR055W or AT3G57050

151. _RXN_15127
   2-iminiopropanoate + H2O → Pyruvate + Ammonia  (cytosol)
   Genes: STM4458

152. _DIHYDRODIPICSYN_RXN
   Pyruvate + L-Aspartate 4-semialdehyde → (2S,4S)-4-hydroxy-2,3,4,5-tetrahydrodipicolinate(2-) + H2O + PROTON  (cytosol)
   Genes: G-4942 or G-5065 or GM-DAPA or BSU16770 or EG10205

153. _RXN_14014
   (2S,4S)-4-hydroxy-2,3,4,5-tetrahydrodipicolinate(2-) + Nicotinamide adenine dinucleotide - reduced + PROTON → (2S)-2,3,4,5-tetrahydropyridine-2,6-dicarboxylate + Nicotinamide adenine dinucleotide + H2O  (cytosol)
   Genes: G-5068 or G-4943 or G185E-7022 or EG10206

154. _TETHYDPICSUCC_RXN
   H2O + (2S)-2,3,4,5-tetrahydropyridine-2,6-dicarboxylate + Succinyl-CoA → N-Succinyl-2-L-amino-6-oxoheptanedioate + Coenzyme A  (cytosol)
   Genes: EG10207

155. _SUCCINYLDIAMINOPIMTRANS_RXN
   L-Glutamate + N-Succinyl-2-L-amino-6-oxoheptanedioate → 2-Oxoglutarate + N-Succinyl-LL-2,6-diaminoheptanedioate  (cytosol)
   Genes: G-5001 or EG10946 or EG10066

156. _GABATRANSAM_RXN
   4-Aminobutanoate + 2-Oxoglutarate ⇌ Succinic semialdehyde + L-Glutamate  (cytosol)
   Genes: G-8992 or HS02477 or YGR019W or G-11472 or G6646 or EG10361

157. _GLUTAMATE_N_ACETYLTRANSFERASE_RXN
   L-Glutamate + N2-Acetyl-L-ornithine → N-Acetyl-L-glutamate + Ornithine  (cytosol)
   Genes: G-289 or YMR062C

158. _ORNDECARBOX_RXN
   PROTON + Ornithine → CO2 + Putrescine  (cytosol)
   Genes: G-19 or HS03935 or G-11436 or G-11437 or G-11438 or YKL184W or EG10964 or EG10961

159. _SPERMIDINESYN_RXN
   Putrescine + S-Adenosylmethioninamine ⇌ PROTON + Spermidine + 5-Methylthioadenosine  (cytosol)
   Genes: G-275 or HS04027 or YPR069C or EG10963

160. _RXN0_5217
   1,5-Diaminopentane + S-Adenosylmethioninamine ⇌ PROTON + N-3-aminopropyl-1,5-diaminopentane + 5-Methylthioadenosine  (cytosol)
   Genes: EG10963

161. _ORNITHINE_CYCLODEAMINASE_RXN
   Ornithine → L-Proline + Ammonia  (cytosol)
   Genes: G-44138 or G-9007

162. _PROLINE__TRNA_LIGASE_RXN
   TRNA(Pro) + L-Proline + ATP ⇌ L-Prolyl-tRNA(Pro) + Diphosphate + AMP  (cytosol)
   Genes: EG10770

163. _PROLINE_RACEMASE_RXN
   L-Proline → (2R)-pyrrolidine-2-carboxylic acid  (cytosol)
   Genes: G-9587

164. _12141_RXN
   (2R)-pyrrolidine-2-carboxylic acid + a PrdC protein with thiol/selenol residues ⇌ 5-Aminopentanoate + a PrdC protein with a selenide-sulfide bridge  (cytosol)
   Genes: G-88 or G-320

165. _BM_Amino_Acids
   0.000475423 L-Alanine + 0.000225199 L-Arginine + 0.000236767 L-Asparagine + 0.000279267 1-deoxy-1-(N6-lysino)-D-fructose + 4.5895e-05 L-Cysteine + 0.000416293 L-Glutamate + 0.000178292 L-Glutamine + 9.11846e-05 L-Histidine + 0.000469657 Glycine + 0.00024788 L-Isoleucine + 0.000364381 L-Leucine + 0.000263043 L-Lysine + 0.000183731 L-Phenylalanine + 0.000206267 L-Proline + 0.000221448 L-Serine + 0.000253423 L-Threonine + 7.34606e-05 L-Tryptophan + 0.000130224 L-Tyrosine + 0.000350543 L-Valine → Amino_Acids  (cytosol)

166. _ORNITHINE_GLU_AMINOTRANSFERASE_RXN
   Ornithine + 2-Oxoglutarate ⇌ L-Glutamate + L-Glutamate 5-semialdehyde  (cytosol)
   Genes: G-277 or G-5882 or HS00832 or YLR438W or G-8985 or G-14643 or AT5G46180

167. _FORMIMINOGLUTAMASE_RXN
   H2O + N-Formimidoyl-L-glutamate ⇌ L-Glutamate + Formamide  (cytosol)
   Genes: G-305

168. _GLYCINE_AMINOTRANSFERASE_RXN
   Glyoxylate + L-Glutamate → Glycine + 2-Oxoglutarate  (cytosol)
   Genes: AGT1 or AT1G23310 or AT1G70580

169. _RXN_7751
   (2S,3S)-2-amino-3-methylbutanedioate + 2-Oxoglutarate ⇌ L-Glutamate + (2S)-2-methyl-3-oxobutanedioic acid  (cytosol)

170. _GLUTAMATE_DEHYDROGENASE_RXN
   L-Glutamate + H2O + Nicotinamide adenine dinucleotide → 2-Oxoglutarate + Ammonia + Nicotinamide adenine dinucleotide - reduced + PROTON  (cytosol)
   Genes: G-8963 or G-8964 or AT5G18170 or AT5G07440 or YDL215C Closed in the default model.

171. _RXN_12912
   2-Oxoglutarate + Aminated-Amine-Donors ⇌ L-Glutamate + Deaminated-Amine-Donors  (cytosol)

172. _RXN_7737
   (2S)-2,3,4,5-tetrahydropyridine-2,6-dicarboxylate + L-Glutamate + H2O + PROTON → LL-2,6-Diaminoheptanedioate + 2-Oxoglutarate  (cytosol)
   Genes: AT4G33680 or G-12008